One subsystem of metaCycRxns (SysBioChalmers/RAVEN), a genome-scale metabolic model of an organism or community that the file does not name: 10 reactions.

- Co-chaperone-SP-2Fe2S-Complex + FeS-Cluster-Chaperones-ATP -> Chap-ATP-Co-chaperone-SP-2Fe2S-Complex. RXN-14389, no gene assigned. PMID 23333622.
- Apo-FeS-cluster-proteins + Chap-ATP-Co-chaperone-SP-2Fe2S-Complex -> 2Fe-2S-proteins + Chap-ADP-apo-SP-Complex + FeS-Cluster-Co-Chaperones + Phosphate. RXN-14390, no gene assigned. PMID 23333622.
- ATP + Chap-ADP-apo-SP-Complex -> ADP + D-form-FeS-Cluster-Scaffold-Proteins + FeS-Cluster-Chaperones-ATP. RXN-14391, no gene assigned. PMID 23333622.
- D-form-FeS-Cluster-Scaffold-Proteins + 3-disulfanylalanine residue -> S-CD-Apo-SP-Complex. RXN-14381, no gene assigned. PMID 23333622.
- S-CD-Apo-SP-Complex -> CD-S-SP-Complex. RXN-14384, no gene assigned. PMID 23333622.
- CD-S-SP-Complex + L-Cysteine -> L-Alanine + S-CD-S-SP-Complex. RXN-14385 (EC 2.8.1.7), no gene assigned. PMID 23333622.
- S-CD-S-SP-Complex -> CD-2S-SP-Complex. RXN-14386, no gene assigned. PMID 23333622.
- CD-2S-SP-Complex + 2 fe3 -> CD-SP-2Fe2S-Complex. RXN-14387, no gene assigned. PMID 23333622.
- CD-SP-2Fe2S-Complex + FeS-Cluster-Co-Chaperones -> Co-chaperone-SP-2Fe2S-Complex + -Cys-. RXN-14388, no gene assigned. PMID 23333622.
- L-Cysteine + -Cys- -> L-Alanine + 3-disulfanylalanine residue. IscS (EC 2.8.1.7), no gene assigned.

Subsystem: [2Fe-2S] iron-sulfur cluster biosynthesis